Fatty acid biosynthesis in Saccharomyces cerevisiae S288C
Subsystem of Results_151012_glucose_0.25_iMM904_NADcorrected_1127_FTHFLm_YPD (tlawrence3/Tasmanian-Devil), a genome-scale metabolic model of Saccharomyces cerevisiae S288C. It holds 8 reactions and 9 genes.
The model file names no subsystems; reactions are grouped by the subsystem or pathway that their identifiers have in BiGG, VMH, KEGG or MetaCyc, so a group may be only a fragment of its pathway.

reaction | equation | compartment | EC | gene rule | PMID
Oleoyl CoA desaturase  n C181CoA   n C182CoA | H + Nicotinamide adenine dinucleotide phosphate reduced + O2 + Octadecenoyl CoA n C181CoA => 2 H2O + NADP+ + Octadecynoyl CoA n C182CoA | cytosol | - | - | -
Fatty acid  CoA ligase  octadecynoate | ATP + Coenzyme_A + octadecadienoate n C182 <=> AMP + Octadecynoyl CoA n C182CoA + Diphosphate | cytosol | - | FAA1 [YOR317W] or FAA4 [YMR246W] or FAA3 [YIL009W] | -
Acetyl CoA ACP transacylase | acyl carrier protein + Acetyl_CoA <=> Acetyl_ACP + Coenzyme_A | mitochondrion | 2.3.1.-, 2.3.1.179, 2.3.1.180 | ACP1 [YKL192C] and CEM1 [YER061C] and HTD2 [YHR067W] and MCT1 [YOR221C] and ETR1 [YBR026C] and OAR1 [YKL055C] | -
Fatty acyl ACP synthase  n C80ACP   mitochondrial  lumped reaction | Acetyl_ACP + 9 H + 3 Malonyl acyl carrier protein + 6 Nicotinamide adenine dinucleotide phosphate reduced => 3 acyl carrier protein + 3 CO2 + 3 H2O + 6 NADP+ + Octanoyl ACP n C80ACP | mitochondrion | - | ACP1 [YKL192C] and CEM1 [YER061C] and HTD2 [YHR067W] and MCT1 [YOR221C] and ETR1 [YBR026C] and OAR1 [YKL055C] | -
Fatty acyl ACP synthase  n C100ACP   mitochondrial | 3 H + Malonyl acyl carrier protein + 2 Nicotinamide adenine dinucleotide phosphate reduced + Octanoyl ACP n C80ACP => acyl carrier protein + CO2 + Decanoyl ACP n C100ACP + H2O + 2 NADP+ | mitochondrion | - | ACP1 [YKL192C] and CEM1 [YER061C] and HTD2 [YHR067W] and MCT1 [YOR221C] and ETR1 [YBR026C] and OAR1 [YKL055C] | -
Fatty acyl ACP synthase  n C120ACP   mitochondrial | Decanoyl ACP n C100ACP + 3 H + Malonyl acyl carrier protein + 2 Nicotinamide adenine dinucleotide phosphate reduced => acyl carrier protein + CO2 + Dodecanoyl ACP n C120ACP + H2O + 2 NADP+ | mitochondrion | - | ACP1 [YKL192C] and CEM1 [YER061C] and HTD2 [YHR067W] and MCT1 [YOR221C] and ETR1 [YBR026C] and OAR1 [YKL055C] | -
Fatty acyl ACP synthase  n C140ACP   mitochondrial | Dodecanoyl ACP n C120ACP + 3 H + Malonyl acyl carrier protein + 2 Nicotinamide adenine dinucleotide phosphate reduced => acyl carrier protein + CO2 + H2O + Myristoyl ACP n C140ACP + 2 NADP+ | mitochondrion | - | ACP1 [YKL192C] and CEM1 [YER061C] and HTD2 [YHR067W] and MCT1 [YOR221C] and ETR1 [YBR026C] and OAR1 [YKL055C] | -
Fatty acyl ACP synthase  n C160ACP   mitochondrial | 3 H + Malonyl acyl carrier protein + Myristoyl ACP n C140ACP + 2 Nicotinamide adenine dinucleotide phosphate reduced => acyl carrier protein + CO2 + H2O + 2 NADP+ + Palmitoyl ACP n C160ACP | mitochondrion | - | ACP1 [YKL192C] and CEM1 [YER061C] and HTD2 [YHR067W] and MCT1 [YOR221C] and ETR1 [YBR026C] and OAR1 [YKL055C] | -